One subsystem of Prevotella_pallens_ATCC_700821 (opencobra/cobratoolbox), a genome-scale metabolic model of Prevotella pallens ATCC 700821: 15 reactions and 15 genes.

1. 3,4-Dihydroxy-2-butanone-4-phosphate synthase, EC 4.1.99.12
   D-ribulose 5-phosphate(2-) -> 3,4-dihydroxy-2-butanone 4-phosphate + Formate + H+  (cytosol)
   Genes: 997353.4.peg.715

2. riboflavin synthase, EC 2.5.1.78, 2.5.1.9
   4-(1-D-Ribitylamino)-5-aminouracil + 3,4-dihydroxy-2-butanone 4-phosphate -> 6,7-Dimethyl-8-(1-D-ribityl)lumazine + 2 H2O + phosphate  (cytosol)
   Genes: 997353.4.peg.2153

3. riboflavin synthase, EC 2.5.1.9
   2 6,7-Dimethyl-8-(1-D-ribityl)lumazine -> 4-(1-D-Ribitylamino)-5-aminouracil + Riboflavin  (cytosol)
   Genes: 997353.4.peg.1285

4. flavin reductase (NAD), EC 1.5.1.36, 1.5.1.41
   H+ + NADH + Riboflavin -> NAD+ + Reduced riboflavin  (cytosol)
   Genes: g.28900.CDS.1442

5. Riboflavin Kinase, EC 2.7.1.26
   ATP + Riboflavin -> ADP + FMN + H+  (cytosol)
   Genes: 997353.4.peg.309

6. FMN Adenylyltransferase, EC 2.7.7.2
   ATP + FMN + H+ -> FAD + Diphosphate  (cytosol)
   Genes: 997353.4.peg.309

7. Ferroxidase, EC 1.16.3.1
   4 Fe2+ + 4 H+ + O2 -> 4 Fe3+ + 2 H2O  (cytosol)
   Genes: g.28900.CDS.1354

8. GTP cyclohydrolase II
   GTP + 3 H2O -> 2,5-Diamino-6-hydroxy-4-(5-phosphoribosylamino)-pyrimidine + Formate + 2 H+ + Diphosphate  (cytosol)
   Genes: g.28900.CDS.485

9. diaminohydroxyphosphoribosylaminopyrimidine deaminase
   2,5-Diamino-6-hydroxy-4-(5-phosphoribosylamino)-pyrimidine + H2O + H+ -> 5-Amino-6-(5-phosphoribosylamino)uracil + Ammonium  (cytosol)
   Genes: (g.28900.CDS.826 and g.28900.CDS.826) or g.28900.CDS.1001

10. 5-amino-6-(5-phosphoribosylamino)uracil reductase, EC 1.1.1.193
   5-Amino-6-(5-phosphoribosylamino)uracil + H+ + NADPH -> 5-Amino-6-(5-phosphoribitylamino)uracil + NADP+  (cytosol)
   Genes: 997353.4.peg.30

11. pyrimidine phosphatase, EC 3.1.3.-, 3.1.3.104
   5-Amino-6-(5-phosphoribitylamino)uracil + H2O -> 4-(1-D-Ribitylamino)-5-aminouracil + phosphate  (cytosol)
   Genes: unknown gene

12. GTP cyclohydrolase II (25drapp), EC 3.5.4.25
   GTP + 3 H2O -> 2,5-Diamino-6-(ribosylamino)-4-(3H)-pyrimidinone 5-phosphate + Formate + 2 H+ + Diphosphate  (cytosol)
   Genes: 997353.4.peg.715

13. diaminohydroxyphosphoribosylaminopryrimidine deaminase (25drapp), EC 3.5.4.26
   2,5-Diamino-6-(ribosylamino)-4-(3H)-pyrimidinone 5-phosphate + H2O + H+ -> 5-Amino-6-(5-phosphoribosylamino)uracil + Ammonium  (cytosol)
   Genes: 997353.4.peg.30

14. GTP diphosphokinase, EC 2.7.6.5
   ATP + GTP -> AMP + Guanosine 3-diphosphate 5-triphosphate + H+  (cytosol)
   Genes: g.28900.CDS.185 or g.28900.CDS.790

15. 5-Nucleotidase (dTMP), EC 3.1.3.35, 3.1.3.5, 3.1.3.89
   H2O + NMN -> phosphate + N-Ribosylnicotinamide  (cytosol)
   Genes: g.28900.CDS.1411 or g.28900.CDS.1056 or g.28900.CDS.1622

Subsystem: Vitamin B2 metabolism